Path2Models BMID000000140368: Glycerophospholipid metabolism
Organism: Chlamydia trachomatis serovar B (strain TZ1A828/OT)
12 reactions and 21 genes.
The model assigns no subsystems; reactions are grouped by the KEGG pathway of their KEGG reaction, so a group may be only a fragment of its pathway. Arrows are two-way because the pipeline did not curate directions.

- H(+) + CMP + 3-sn-phosphatidyl-L-serine <=> a CDP-diacylglycerol + L-serine in the intracellular. CDP-diacylglycerol:L-serine 3-phosphatidyltransferase (EC 2.7.8.8), encoded by CTB_8341 or MetaCyc_GJU4_879_MONOMER. KEGG R01800.
- H(+) + diphosphate(3-) + a CDP-diacylglycerol <=> H(+) + a 1,2-diacylglycerol-3-phosphate + CTP(3-) in the intracellular. CTP:phosphatidate cytidyltransferase (EC 2.7.7.41), encoded by CTB_4531 or MetaCyc_GJU4_478_MONOMER. KEGG R01799.
- a 1,2-diacylglycerol-3-phosphate + CoA <=> 1-acyl-sn-glycerol 3-phosphate + acyl-CoA in the intracellular. acyl-CoA:1-acyl-sn-glycerol-3-phosphate 2-O-acyltransferase (EC 2.3.1.51), encoded by CTB_4551 or CTB_7801 or MetaCyc_GJU4_480_MONOMER or MetaCyc_GJU4_824_MONOMER. KEGG R02241.
- CoA + 1-acyl-sn-glycerol 3-phosphate <=> acyl-CoA + sn-glycerol 3-phosphate(2-) in the intracellular. acyl-CoA:sn-glycerol-3-phosphate 1-O-acyltransferase (EC 2.3.1.15), encoded by CTB_8131 or CTB_8181 or MetaCyc_GJU4_858_MONOMER. KEGG R00851.
- H(+) + NADH(2-) + glycerone phosphate <=> sn-glycerol 3-phosphate(2-) + NAD(+) in the intracellular. sn-Glycerol-3-phosphate:NAD+ 2-oxidoreductase (EC 1.1.1.261, 1.1.1.8, 1.1.1.94), encoded by CTB_7191. KEGG R00842.
- H(+) + NADPH + glycerone phosphate <=> NADP(+) + sn-glycerol 3-phosphate(2-) in the intracellular. sn-Glycerol-3-phosphate:NADP+ 2-oxidoreductase (EC 1.1.1.261, 1.1.1.94), encoded by CTB_7191 or MetaCyc_GJU4_755_MONOMER. KEGG R00844.
- H(+) + CMP + 3-(3-sn-phosphatidyl)-sn-glycerol 1-phosphate <=> a CDP-diacylglycerol + sn-glycerol 3-phosphate(2-) in the intracellular. CDP-diacylglycerol:sn-glycerol-3-phosphate 3-phosphatidyltransferase (EC 2.7.8.5), encoded by CTB_4981 or CTB_8031 or MetaCyc_GJU4_526_MONOMER or MetaCyc_GJU4_847_MONOMER. KEGG R01801.
- H2O + 3-(3-sn-phosphatidyl)-sn-glycerol 1-phosphate <=> sn-glycerol 3-phosphate(2-) + phosphate in the intracellular. Phosphatidylglycerophosphate phosphohydrolase (EC 3.1.3.27), no gene assigned. KEGG R02029.
- H(+) + a 1,2-diacylglycerol-3-phosphate + choline <=> a 1,2-diacyl-sn-glycero-3-phosphocholine + H2O in the intracellular. Phosphatidylcholine phosphatidohydrolase (EC 3.1.4.4), encoded by MetaCyc_GJU4_298_MONOMER. KEGG R01310.
- ethanolamine + 3-sn-phosphatidyl-L-serine <=> sn-glycero-3-phosphoethanolamine zwitterion + L-serine in the intracellular. L-1-phosphatidylethanolamine:L-serine phosphatidyltransferase (EC 2.7.8.29), encoded by CTB_7041. KEGG R07376.
- H(+) + 3-sn-phosphatidyl-L-serine <=> CO(2) + sn-glycero-3-phosphoethanolamine zwitterion in the intracellular. Phsophatidyl-L-serine carboxy-lyase (EC 4.1.1.65), encoded by CTB_7041 or MetaCyc_GJU4_739_MONOMER. KEGG R02055.
- 2-acyl-sn-glycero-3-phosphoethanolamine + acyl-[acyl-carrier protein] <=> sn-glycero-3-phosphoethanolamine zwitterion + holo-[acyl-carrier protein] in the intracellular. 2-Acyl-sn-glycero-3-phosphoethanolamine O-acyltransferase (EC 2.3.1.40), encoded by MetaCyc_GJU4_825_MONOMER. KEGG R04864.